CACIA_model_kbase (C-CoMP-STC/GEM-utilities): Pentose and glucuronate interconversions
Organism: an organism or community that the file does not name
6 reactions and 10 genes.
The model file names no subsystems; reactions are grouped by the subsystem or pathway that their identifiers have in BiGG, VMH, KEGG or MetaCyc, so a group may be only a fragment of its pathway.

reaction | equation | compartment | EC | gene rule | PMID
rxn01390_c0: ATP:L-rhamnulose 1-phosphotransferase | ATP + L-Lyxulose <-> ADP + L-Xylulose 1-phosphate | cytosol | 2.7.1.5 | kb|g.220339.CDS.1067 | -
rxn00196_c0: 2,5-dioxopentanoate:NADP+ 5-oxidoreductase | 2,5-Dioxopentanoate + NADP + H2O <-> 2 H+ + 2-Oxoglutarate + NADPH | cytosol | 1.2.1.3, 1.2.1.26 | kb|g.220339.CDS.1367 or kb|g.220339.CDS.2494 | -
rxn01044_c0: D-Xylose ketol-isomerase | Xylose <-> D-Lyxulose | cytosol | 5.3.1.5 | kb|g.220339.CDS.2046 | -
rxn01199_c0: ATP:D-xylulose 5-phosphotransferase | ATP + D-Lyxulose <-> D-Xylulose5-phosphate + ADP | cytosol | 2.7.1.17 | kb|g.220339.CDS.1666 and kb|g.220339.CDS.207 and kb|g.220339.CDS.2045 | -
rxn00213_c0: UTP:alpha-D-glucose-1-phosphate uridylyltransferase | Glucose-1-phosphate + UTP <-> UDP-glucose + PPi | cytosol | 2.7.7.9 | kb|g.220339.CDS.3128 | -
rxn00211_c0: UDPglucose:NAD+ oxidoreductase | H2O + UDP-glucose + 2 NAD <-> 3 H+ + 2 NADH + UDPglucuronate | cytosol | 1.1.1.22 | kb|g.220339.CDS.3429 and kb|g.220339.CDS.768 | -